One subsystem of EMBL GEMs Prevotella loescheii DSM 19665 JCM 12249 ATCC 15930, a genome-scale metabolic model of Prevotella loescheii DSM 19665 JCM 12249 ATCC 15930: 9 reactions and 11 genes.
The model file names no subsystems; reactions are grouped by the subsystem or pathway that their identifiers have in BiGG, VMH, KEGG or MetaCyc, so a group may be only a fragment of its pathway.

reaction | equation | compartment | EC | gene rule | PMID
Calcium transport via ABC system | ATP [cytosol] + H2O [cytosol] + Calcium [extracellular space] => ADP [cytosol] + Calcium [cytosol] + H+ [cytosol] + Phosphate [cytosol] | several | 3.6.3.8 | F453_RS0102815 | -
Cytochrome oxidase bd (ubiquinol-8: 2 protons) | 2 H+ [cytosol] + 0.5 O2 [cytosol] + Ubiquinol-8 [cytosol] => H2O [cytosol] + Ubiquinone-8 [cytosol] + 2 H+ [extracellular space] | several | - | F453_RS0109465 and F453_RS0109470 | -
Cytochrome oxidase bd (ubiquinol-8: 2 protons) (periplasm) | 2 H+ [cytosol] + 0.5 O2 [cytosol] + Ubiquinol-8 [cytosol] => H2O [cytosol] + Ubiquinone-8 [cytosol] + 2 H+ [periplasm] | several | - | F453_RS0109465 and F453_RS0109470 | -
NADH dehydrogenase (ubiquinone-8 ) | H+ + NADH + Ubiquinone-8 => NAD+ + Ubiquinol-8 | cytosol | - | F453_RS0100380 or F453_RS0111235 | -
Thioredoxin reductase (NADPH) | H+ + NADPH + Oxidized thioredoxin => NADP+ + Reduced thioredoxin | cytosol | 1.8.1.9 | F453_RS0103220 or ahpF or trxB or F453_RS0108735 or (trxA and trxB) or (trxB and F453_RS0108615) or (trxB and F453_RS0108735) | -
Cytochrome oxidase bd (menaquinol-8: 2 protons) (periplasm) | 2 H+ [cytosol] + Menaquinol 8 [cytosol] + 0.5 O2 [cytosol] => H2O [cytosol] + Menaquinone 8 [cytosol] + 2 H+ [periplasm] | several | - | F453_RS0109465 and F453_RS0109470 | -
NADH dehydrogenase (menaquinone-8 & 0 protons) | H+ + Menaquinone 8 + NADH => Menaquinol 8 + NAD+ | cytosol | - | F453_RS0100380 | -
NADH dehydrogenase (demethylmenaquinone-8 & 0 protons) | 2-Demethylmenaquinone 8 + H+ + NADH => 2-Demethylmenaquinol 8 + NAD+ | cytosol | - | F453_RS0100380 | -
Thiosulfate Dehydrogenase Demethylmenaquinol 8  periplasm | 2-Demethylmenaquinol 8 [cytosol] + 2 H+ [periplasm] + Thiosulfate [periplasm] => 2-Demethylmenaquinone 8 [cytosol] + 2 H+ [cytosol] + Hydrogen sulfide [periplasm] + Sulfite [periplasm] | several | - | - | -

Genes: F453_RS0102815, F453_RS0109465, F453_RS0109470, F453_RS0100380, F453_RS0111235, F453_RS0103220, ahpF, trxB, F453_RS0108735, trxA, F453_RS0108615

Subsystem: Oxidative Phosphorylation